iAT_PLT_636 (SBRG/bigg_models_data): Cysteine Metabolism
Organism: an organism or community that the file does not name
5 reactions and 4 genes.

reaction | equation | compartment | EC | gene rule | PMID
SULFOX: Sulfite oxidase | Sulfite cytosol [cytosol] + H2O cytosol [cytosol] + 2 Ferricytochrome c mitochondria [mitochondrion] → 2 H+ cytosol [cytosol] + Sulfate cytosol [cytosol] + 2 Ferrocytochrome C mitochondria [mitochondrion] | several | 1.8.2.1 | 6821 | -
CYSGLTH: Glutathione:cystine oxidoreductase | L-Cystine cytosol + 2 Reduced glutathione cytosol ⇌ 2 L-Cysteine cytosol + Oxidized glutathione cytosol | cytosol | 1.8.4.4 | - | -
CYSTA: Cysteine transaminase | 2-Oxoglutarate cytosol + L-Cysteine cytosol ⇌ Mercaptopyruvate cytosol + L-Glutamate cytosol | cytosol | 2.6.1.1, 2.6.1.3 | 2805 | -
MCPST: 3-mercaptopyruvate sulfurtransferase | Hydrogen cyanide cytosol + Mercaptopyruvate cytosol → H+ cytosol + Pyruvate cytosol + Thiocyanate cytosol | cytosol | 2.8.1.2 | 4357 | -
CYANSTm: Cyanide sulfurtransferase, mitochondrial | Hydrogen cyanide mitochondria + Thiosulfate mitochondria → H+ mitochondria + Sulfite mitochondria + Thiocyanate mitochondria | mitochondrion | 2.8.1.1 | 7263 | -

Genes: 6821, 2805, 7263, 4357